One subsystem of ER (cumbof/muODE), a genome-scale metabolic model of an organism or community that the file does not name: 8 reactions and 7 genes.

reaction | equation | compartment | EC | gene rule | PMID
hydrogen-carbonate:L-glutamine amido-ligase (ADP-forming, carbamate-phosphorylating) | H2O + 2 ATP + L-Glutamine + H2CO3 → Phosphate + 2 H+ + 2 ADP + L-Glutamate + Carbamoylphosphate | cytosol | 6.3.5.5 | CP001107_1_634 and CP001107_1_635 | -
Carbamoyl-phosphate:L-aspartate carbamoyltransferase | Carbamoylphosphate + L-Aspartate ⇌ Phosphate + H+ + N-Carbamoyl-L-aspartate | cytosol | 2.1.3.2 | CP001107_1_2079 | -
(S)-Dihydroorotate amidohydrolase | H2O + S-Dihydroorotate ⇌ H+ + N-Carbamoyl-L-aspartate | cytosol | 3.5.2.3 | CP001107_1_2581 | -
(S)-dihydroorotate:NAD+ oxidoreductase | NAD + S-Dihydroorotate → H+ + NADH + Orotate | cytosol | 1.3.1.14 | CP001107_1_2194 | -
Orotidine-5'-phosphate:diphosphate phospho-alpha-D-ribosyl-transferase | PRPP + Orotate → PPi + H+ + Orotidylic acid | cytosol | 2.4.2.10 | CP001107_1_2183 | -
orotidine-5'-phosphate carboxy-lyase (UMP-forming) | H+ + Orotidylic acid → CO2 + UMP | cytosol | 4.1.1.23 | CP001107_1_2196 | -
rxn07456 | NH3 + 2 ATP + H2CO3 → Phosphate + 2 H+ + 2 ADP + Carbamoylphosphate | cytosol | 6.3.5.5 | CP001107_1_634 and CP001107_1_635 | -
5-fluorouridine monophosphate:diphosphate phospho-alpha-D-ribosyl-transferase | PRPP + 5-FU → PPi + 5-Fluorouridine monophosphate | cytosol | 2.4.2.10 | CP001107_1_2183 | -

Subsystem: UMP biosynthesis III